One subsystem of Stanieria-Cyanosphaera (paromita98/RECONSTRUCTION-OF-GENOME-SCALE-METABOLIC-MODEL), a genome-scale metabolic model of Stanieria cyanosphaera: 27 reactions and 2 genes.

1. Adenosine 5'-monophosphate phosphohydrolase, EC 3.1.3.5
   H2O + AMP -> Phosphate + Adenosine  (cytosol)
   Genes: NC_019748_1_436623_435844

2. Adenosine ribohydrolase, EC 3.2.2.1
   H2O + Adenosine -> Adenine + D-Ribose  (cytosol)
   Genes: NC_019748_1_3465368_3464475

3. Xanthosine ribohydrolase, EC 3.2.2.1
   H2O + Xanthosine <-> D-Ribose + XAN  (cytosol)
   Genes: NC_019748_1_3465368_3464475

4. N-D-ribosylpurine ribohydrolase, EC 3.2.2.1
   H2O + Nebularine <-> D-Ribose + Purine  (cytosol)
   Genes: NC_019748_1_3465368_3464475

5. N-D-ribosylpurine ribohydrolase, EC 3.2.2.1
   H2O + Nebularine <-> Purine + beta-D-Ribofuranose  (cytosol)
   Genes: NC_019748_1_3465368_3464475

6. Adenosine ribohydrolase, EC 3.2.2.1
   H2O + Adenosine <-> Adenine + beta-D-Ribofuranose  (cytosol)
   Genes: NC_019748_1_3465368_3464475

7. Guanosine ribohydrolase, EC 3.2.2.1
   H2O + Guanosine <-> Guanine + beta-D-Ribofuranose  (cytosol)
   Genes: NC_019748_1_3465368_3464475

8. Inosine ribohydrolase, EC 3.2.2.1
   H2O + Inosine <-> HYXN + beta-D-Ribofuranose  (cytosol)
   Genes: NC_019748_1_3465368_3464475

9. Xanthosine ribohydrolase, EC 3.2.2.1
   H2O + Xanthosine <-> XAN + beta-D-Ribofuranose  (cytosol)
   Genes: NC_019748_1_3465368_3464475

10. Cytidine-5'-monophosphate phosphohydrolase, EC 3.1.3.5
   H2O + CMP -> Phosphate + Cytidine  (cytosol)
   Genes: NC_019748_1_436623_435844

11. Uridine 5'-monophosphate phosphohydrolase, EC 3.1.3.5
   H2O + UMP -> Phosphate + Uridine  (cytosol)
   Genes: NC_019748_1_436623_435844

12. Inosine 5'-monophosphate phosphohydrolase, EC 3.1.3.5
   H2O + IMP -> Phosphate + Inosine  (cytosol)
   Genes: NC_019748_1_436623_435844

13. Inosine ribohydrolase, EC 3.2.2.1
   H2O + Inosine -> D-Ribose + HYXN  (cytosol)
   Genes: NC_019748_1_3465368_3464475

14. Guanosine 5'-monophosphate phosphohydrolase, EC 3.1.3.5
   H2O + GMP -> Phosphate + Guanosine  (cytosol)
   Genes: NC_019748_1_436623_435844

15. Guanosine ribohydrolase, EC 3.2.2.1
   H2O + Guanosine -> D-Ribose + Guanine  (cytosol)
   Genes: NC_019748_1_3465368_3464475

16. Thymidylate 5'-phosphohydrolase, EC 3.1.3.5
   H2O + dTMP -> Phosphate + Thymidine  (cytosol)
   Genes: NC_019748_1_436623_435844

17. 2'-Deoxycytidine 5'-monophosphate phosphohydrolase, EC 3.1.3.5
   H2O + dCMP -> Phosphate + Deoxycytidine  (cytosol)
   Genes: NC_019748_1_436623_435844

18. 2'-Deoxyguanosine 5'-monophosphate phosphohydrolase, EC 3.1.3.5
   H2O + dGMP -> Phosphate + Deoxyguanosine  (cytosol)
   Genes: NC_019748_1_436623_435844

19. 2'-Deoxyadenosine 5'-monophosphate phosphohydrolase, EC 3.1.3.5
   H2O + dAMP -> Phosphate + Deoxyadenosine  (cytosol)
   Genes: NC_019748_1_436623_435844

20. 2'-Deoxyuridine 5'-monophosphate phosphohydrolase, EC 3.1.3.5
   H2O + dUMP -> Phosphate + Deoxyuridine  (cytosol)
   Genes: NC_019748_1_436623_435844

21. Nicotinamide ribonucleotide phosphohydrolase, EC 3.1.3.5
   H2O + Nicotinamide ribonucleotide -> Phosphate + N-Ribosylnicotinamide  (cytosol)
   Genes: NC_019748_1_436623_435844

22. N-Ribosylnicotinamide ribohydrolase, EC 3.2.2.1
   H2O + N-Ribosylnicotinamide -> H+ + D-Ribose + Nicotinamide  (cytosol)
   Genes: NC_019748_1_3465368_3464475

23. N-ribosylnicotinamide ribohydrolase, EC 3.2.2.1
   H2O + N-Ribosylnicotinamide -> H+ + Nicotinamide + beta-D-Ribofuranose  (cytosol)
   Genes: NC_019748_1_3465368_3464475

24. Xanthosine 5'-phosphate phosphohydrolase, EC 3.1.3.5
   H2O + XMP -> Phosphate + Xanthosine  (cytosol)
   Genes: NC_019748_1_436623_435844

25. Nicotinate D-ribonucleotide phosphohydrolase, EC 3.1.3.5
   H2O + Nicotinate ribonucleotide -> Phosphate + Nicotinate D-ribonucleoside  (cytosol)
   Genes: NC_019748_1_436623_435844

26. 5'-ribonucleotide phosphohydrolase, EC 3.1.3.5
   H2O + 5'-Ribonucleotide -> Phosphate + H+ + Ribonucleoside  (cytosol)
   Genes: NC_019748_1_436623_435844

27. 5'-nucleotidase (dIMP), EC 3.1.3.5
   H2O + dIMP -> Phosphate + Deoxyinosine  (cytosol)
   Genes: NC_019748_1_436623_435844

Subsystem: guanosine nucleotides degradation I